One subsystem of Model Exported from COBRA Toolbox (jensenlab/BacterAI), a genome-scale metabolic model of an organism or community that the file does not name: 11 reactions and 12 genes.
The model file names no subsystems; reactions are grouped by the subsystem or pathway that their identifiers have in BiGG, VMH, KEGG or MetaCyc, so a group may be only a fragment of its pathway.

reaction | equation | compartment | EC | gene rule | PMID
ATP:D-galactose 1-phosphotransferase | ATP + Galactose -> ADP + H+ + D-Galactose 1-phosphate | cytosol | 2.7.1.6 | SSO_Gap2 | -
UDPglucose:alpha-D-galactose-1-phosphate uridylyltransferase | UDP-glucose + D-Galactose 1-phosphate <-> UDP-galactose + Glucose-1-phosphate | cytosol | 2.7.7.12 | DK181_RS04020 | -
UDPglucose 4-epimerase | UDP-galactose <-> UDP-glucose | cytosol | 5.1.3.2 | DK181_RS04025 | -
UDP-D-galactopyranose furanomutase | UDP-galactose <-> UDP-alpha-D-galactofuranose | cytosol | 5.4.99.9 | DK181_RS05630 | -
Raffinose fructohydrolase | H2O + Raffinose -> D-Fructose + Melibiose | cytosol | 3.2.1.26 | DK181_RS02200 | -
Lactose 6-phosphate 6-phosphogalactohydrolase | H2O + Lactose-6-phosphate -> D-Glucose + 6-Phospho-D-galactose | cytosol | 3.2.1.85 | DK181_RS04105 | -
D-Galactose 6-phosphate ketol-isomerase | 6-Phospho-D-galactose <-> D-Tagatose 6-phosphate | cytosol | 5.3.1.26 | DK181_RS04075 and DK181_RS04080 | -
ATP:D-tagatose-6-phosphate 1-phosphotransferase | ATP + D-Tagatose 6-phosphate -> ADP + H+ + D-Tagatose 1,6-biphosphate | cytosol | 2.7.1.11 | DK181_RS06600 | -
D-Tagatose 1,6-bisphosphate triosephosphate lyase | D-Tagatose 1,6-biphosphate -> Glycerone-phosphate + Glyceraldehyde3-phosphate | cytosol | 4.1.2.40 | DK181_RS04085 | -
Stachyose fructohydrolase | H2O + Stachyose -> D-Fructose + Manninotriose | cytosol | 3.2.1.26 | DK181_RS02200 | -
alpha-D-Glucoside glucohydrolase | H2O + Sucrose -> D-Glucose + D-Fructose | cytosol | 3.2.1.26, 3.2.1.20 | DK181_RS02200 or DK181_RS03810 or DK181_RS06480 | -

Genes: DK181_RS04025, DK181_RS04020, DK181_RS04085, SSO_Gap2, DK181_RS02200, DK181_RS06600, DK181_RS04075, DK181_RS04080, DK181_RS04105, DK181_RS03810, DK181_RS06480, DK181_RS05630

Subsystem: Galactose metabolism